CoA synthesis in Enterococcus faecalis B4638
Subsystem of AGORA2 Enterococcus faecalis B4638, a genome-scale metabolic model of Enterococcus faecalis B4638, version 2.01. It holds 11 reactions and 12 genes.

- apoprotein + CoA => acyl carrier protein + H+ + adenosine 3,5-bismonophosphate(4-) in the cytosol. acyl-carrier protein synthase (EC 2.7.8.7), encoded by SQM_RS08925.
- 3-methyl-2-oxobutanoate + H2O + 5,10-Methylenetetrahydrofolate => 2-Dehydropantoate + 5,6,7,8-Tetrahydrofolate in the cytosol. 3-methyl-2-oxobutanoate hydroxymethyltransferase (EC 2.1.2.11), encoded by 1157408.3.1781.peg.
- 2-Dehydropantoate + H+ + NADPH => NADP+ + (R)-Pantoate in the cytosol. 2-dehydropantoate 2-reductase (EC 1.1.1.169), encoded by 1157408.3.1585.peg or 1157408.3.2279.peg or 1157408.3.491.peg.
- beta-alanine + ATP + (R)-Pantoate => AMP + H+ + (R)-Pantothenate + Diphosphate in the cytosol. pantothenate synthase (EC 6.3.2.1), encoded by 1157408.3.1780.peg.
- ATP + (R)-Pantothenate => D-4-Phosphopantothenate + ADP + H+ in the cytosol. Pantothenate Kinase (EC 2.7.1.33), encoded by 1157408.3.166_7.peg.
- D-4-Phosphopantothenate + ATP + L-cysteine => N-((R)-4-Phosphopantothenoyl)-L-cysteine + AMP + H+ + Diphosphate in the cytosol. Phosphopantothenate-Cysteine Ligase (EC 6.3.2.-, 6.3.2.5), encoded by SQM_RS17220.
- N-((R)-4-Phosphopantothenoyl)-L-cysteine + H+ => CO2 + Pantetheine 4-phosphate in the cytosol. Phosphopantothenoylcysteine Decarboxylase (EC 4.1.1.36), encoded by 1157408.3.2441.peg.
- ATP + H+ + Pantetheine 4-phosphate => Dephospho-CoA + Diphosphate in the cytosol. Phosphopantetheine Adenylyltransferase (Ec 2.7.7.3), encoded by 1157408.3.2285_15.peg.
- ATP + Dephospho-CoA => ADP + CoA + H+ in the cytosol. Dephospho Coenzyme A Kinase (EC 2.7.1.24), encoded by 1157408.3.846_12.peg.
- ATP + pantetheine <=> ADP + H+ + Pantetheine 4-phosphate in the cytosol. ATP:Pantothenate 4-Phosphotransferase (EC 2.7.1.33), encoded by 1157408.3.166_7.peg.
- D-4-Phosphopantothenate + CTP + L-cysteine => N-((R)-4-Phosphopantothenoyl)-L-cysteine + CMP + H+ + Diphosphate in the cytosol. (R)-4-Phosphopantothenate:L-Cysteine Ligase Ec:6.3.2.5, encoded by 1157408.3.2440.peg.